Biosynthesis of antibiotics in an organism or community that the file does not name (part 2 of 2)
Subsystem of matlab_r5 (LabFisUFV/lista-GEM), a genome-scale metabolic model of an organism or community that the file does not name. It holds 268 reactions and 200 genes.
The model file names no subsystems; reactions are grouped by the subsystem or pathway that their identifiers have in BiGG, VMH, KEGG or MetaCyc, so a group may be only a fragment of its pathway.

137. N-acetyl-g-glutamyl-phosphate reductase (r_0759), EC 1.2.1.38, 2.7.2.8
   H+ + N-acetyl-L-gamma-glutamyl phosphate + NADPH -> 2-acetamido-5-oxopentanoate + NADP(+) + phosphate  (mitochondrion)
   Genes: ODQ69693.1
   Note: Included by getModelFromHomology

138. aldehyde dehydrogenase (acetylaldehyde, NADP) (r_0175), EC 1.2.1.5
   acetaldehyde + H2O + NADP(+) -> acetate + 2 H+ + NADPH  (mitochondrion)
   Genes: ODQ69191.1 or ODQ69510.1 or ODQ70419.1 or ODQ71777.1 or ODQ72007.1 or ODQ73381.1 or ODQ75322.1 or ODQ69510.1 or ODQ70419.1 or ODQ72007.1 or ODQ73381.1 or ODQ75322.1 or ODQ69191.1 or ODQ69510.1 or ODQ70419.1 or ODQ72007.1 or ODQ73381.1 or ODQ75322.1 or ODQ69191.1 or ODQ69510.1 or ODQ70419.1 or ODQ72007.1 or ODQ73381.1 or ODQ75322.1
   Note: Included by getModelFromHomology

139. acetyl-CoA synthetase (r_0113), EC 6.2.1.1
   acetate + ATP + CoA -> acetyl-CoA + AMP + diphosphate  (mitochondrion)
   Genes: ODQ74542.1
   Note: Included by getModelFromHomology

140. acetyl-CoA C-acetyltransferase (r_0104), EC 2.3.1.9
   2 acetyl-CoA -> acetoacetyl-CoA + CoA  (mitochondrion)
   Genes: ODQ70042.1 or ODQ73140.1 or ODQ74452.1 or ODQ76795.1
   Note: Included by getModelFromHomology

141. hydroxymethylglutaryl CoA synthase (r_0560), EC 2.3.3.10
   acetoacetyl-CoA + acetyl-CoA + H2O -> 3-hydroxy-3-methylglutaryl-CoA + CoA + H+  (mitochondrion)
   Genes: ODQ73086.1
   Note: Included by getModelFromHomology

142. citrate synthase (r_0300), EC 2.3.3.1
   acetyl-CoA + H2O + oxaloacetate -> citrate + CoA + H+  (mitochondrion)
   Genes: ODQ74140.1 or ODQ76391.1
   Note: Included by getModelFromHomology

143. citrate to cis-aconitate(3-) (r_0302), EC 4.2.1.3
   citrate <-> cis-aconitate + H2O  (mitochondrion)
   Genes: ODQ71902.1 or ODQ72528.1 or ODQ71902.1 or ODQ72528.1
   Note: Included by getModelFromHomology

144. cis-aconitate(3-) to isocitrate (r_0280), EC 4.2.1.3
   cis-aconitate + H2O <-> isocitrate  (mitochondrion)
   Genes: ODQ71902.1 or ODQ72528.1 or ODQ71902.1 or ODQ72528.1
   Note: Included by getModelFromHomology

145. isocitrate dehydrogenase (NAD+) (r_0658), EC 1.1.1.41
   isocitrate + NAD -> 2-oxoglutarate + CO2 + NADH  (mitochondrion)
   Genes: ODQ68909.1 or ODQ71761.1 or ODQ73490.1 or ODQ68909.1 or ODQ71761.1 or ODQ73490.1
   Note: Included by getModelFromHomology

146. oxoglutarate dehydrogenase (lipoamide) (r_0832), EC 1.2.4.2, 1.8.1.4, 2.3.1.61
   2-oxoglutarate + H+ + lipoamide -> CO2 + S(8)-succinyldihydrolipoamide  (mitochondrion)
   Genes: ODQ72966.1 and ODQ76554.1 and ODQ74141.1
   Note: Included by getModelFromHomology

147. oxoglutarate dehydrogenase (dihydrolipoamide S-succinyltransferase) (r_0831), EC 1.2.4.2, 1.8.1.4, 2.3.1.61
   CoA + S(8)-succinyldihydrolipoamide -> dihydrolipoamide + succinyl-CoA  (mitochondrion)
   Genes: ODQ72966.1 and ODQ76554.1 and ODQ74141.1
   Note: Included by getModelFromHomology

148. glycine-cleavage complex (lipoamide) (r_0505), EC 1.2.4.2, 1.4.4.2, 1.8.1.4, 2.1.2.10, 2.3.1.61
   dihydrolipoamide + NAD -> H+ + lipoamide + NADH  (mitochondrion)
   Genes: (ODQ72966.1 and ODQ76554.1 and ODQ74141.1) or (ODQ72966.1 and ODQ76554.1 and ODQ74141.1) or ODQ74141.1
   Note: Included by getModelFromHomology

149. succinate-CoA ligase (ADP-forming) (r_1022), EC 6.2.1.5
   ADP + phosphate + succinyl-CoA -> ATP + CoA + succinate  (mitochondrion)
   Genes: ODQ76583.1 and ODQ74215.1
   Note: Included by getModelFromHomology

150. valine transaminase, mitochondiral (r_1088), EC 2.6.1.42
   2-oxoglutarate + L-valine <-> 3-methyl-2-oxobutanoate + L-glutamate  (mitochondrion)
   Genes: ODQ72828.1 or ODQ75243.1
   Note: Included by getModelFromHomology

151. ornithine transacetylase (r_0818), EC 2.3.1.1, 2.3.1.35
   L-glutamate + N(2)-acetyl-L-ornithine -> N-acetyl-L-glutamate + ornithine  (mitochondrion)
   Genes: ODQ73102.1
   Note: Included by getModelFromHomology

152. homocitrate synthase (r_1838), EC 2.3.3.14
   2-oxoglutarate + acetyl-CoA + H2O -> CoA + H+ + homocitrate  (mitochondrion)
   Genes: ODQ74531.1
   Note: Included by getModelFromHomology

153. 2-methylcitrate dehydratase (r_0027), EC 4.2.1.36
   homocitrate <-> but-1-ene-1,2,4-tricarboxylic acid + H2O  (mitochondrion)
   Genes: ODQ72629.1
   Note: Included by getModelFromHomology

154. homoacontinate hydratase (r_0542), EC 4.2.1.36
   but-1-ene-1,2,4-tricarboxylic acid + H2O <-> homoisocitrate  (mitochondrion)
   Genes: ODQ71902.1 or ODQ72528.1 or ODQ72629.1 or ODQ71902.1 or ODQ72528.1
   Note: Included by getModelFromHomology

155. homoisocitrate dehydrogenase (r_0545), EC 1.1.1.87
   homoisocitrate + NAD -> 2-oxoadipic acid + CO2 + H+ + NADH  (mitochondrion)
   Genes: ODQ68909.1 or ODQ71761.1 or ODQ71778.1
   Note: Included by getModelFromHomology

156. isocitrate dehydrogenase (r_2131), EC 1.1.1.42
   isocitrate + NADP(+) -> 2-oxoglutarate + CO2 + NADPH  (mitochondrion)
   Genes: ODQ71238.1
   Note: Included by getModelFromHomology

157. aldehyde dehydrogenase (indole-3-acetaldehyde, NADP) (r_0178), EC 1.2.1.5
   H2O + indol-3-ylacetaldehyde + NADP(+) -> 2 H+ + indole-3-acetate + NADPH  (mitochondrion)
   Genes: ODQ69191.1 or ODQ69510.1 or ODQ70419.1 or ODQ71777.1 or ODQ72007.1 or ODQ73381.1 or ODQ75322.1 or ODQ69510.1 or ODQ70419.1 or ODQ72007.1 or ODQ73381.1 or ODQ75322.1 or ODQ69191.1 or ODQ69510.1 or ODQ70419.1 or ODQ72007.1 or ODQ73381.1 or ODQ75322.1 or ODQ69191.1 or ODQ69510.1 or ODQ70419.1 or ODQ72007.1 or ODQ73381.1 or ODQ75322.1
   Note: Included by getModelFromHomology

158. 3',5'-bisphosphate nucleotidase (r_0032), EC 3.1.3.7
   adenosine 3',5'-bismonophosphate + H2O -> AMP + phosphate  (cytoplasm)
   Genes: ODQ76681.1
   Note: Included by getModelFromHomology

159. acetolactate synthase (r_0097), EC 2.2.1.6
   H+ + 2 pyruvate -> 2-acetyllactic acid + CO2  (mitochondrion)
   Genes: (ODQ72120.1 and ODQ76162.1) or ODQ76162.1
   Note: Included by getModelFromHomology

160. acetohydroxy acid isomeroreductase (r_0096), EC 1.1.1.86
   2-acetyllactic acid + H+ + NADPH -> (R)-2,3-dihydroxy-3-methylbutanoate + NADP(+)  (mitochondrion)
   Genes: ODQ74361.1
   Note: Included by getModelFromHomology

161. dihydroxy-acid dehydratase (2,3-dihydroxy-3-methylbutanoate) (r_0352), EC 4.2.1.9
   (R)-2,3-dihydroxy-3-methylbutanoate -> 3-methyl-2-oxobutanoate + H2O  (mitochondrion)
   Genes: ODQ69780.1 or ODQ69780.1
   Note: Included by getModelFromHomology

162. acetyl-CoA C-acyltransferase (palmitoyl-CoA) (r_0100), EC 2.3.1.16
   3-oxooctadecanoyl-CoA + CoA -> acetyl-CoA + palmitoyl-CoA  (peroxisome)
   Genes: ODQ76795.1 or ODQ70042.1 or ODQ74452.1 or ODQ76795.1 or ODQ70042.1 or ODQ73140.1 or ODQ74452.1 or ODQ76795.1
   Note: Included by getModelFromHomology

163. citrate synthase, peroxisomal (r_0301), EC 2.3.3.16
   acetyl-CoA + H2O + oxaloacetate -> citrate + CoA + H+  (peroxisome)
   Genes: ODQ75459.1
   Note: Included by getModelFromHomology

164. acetyl-CoA C-acyltransferase (tetracosanoyl-CoA) (r_0101), EC 2.3.1.16
   3-oxohexacosanoyl-CoA + CoA -> acetyl-CoA + tetracosanoyl-CoA  (peroxisome)
   Genes: ODQ76795.1 or ODQ70042.1 or ODQ74452.1 or ODQ76795.1 or ODQ70042.1 or ODQ73140.1 or ODQ74452.1 or ODQ76795.1
   Note: Included by getModelFromHomology

165. acetyl-CoA C-acyltransferase (myristoyl-CoA) (r_0102), EC 2.3.1.16
   3-oxopalmitoyl-CoA + CoA -> acetyl-CoA + myristoyl-CoA  (peroxisome)
   Genes: ODQ76795.1 or ODQ70042.1 or ODQ74452.1 or ODQ76795.1 or ODQ70042.1 or ODQ73140.1 or ODQ74452.1 or ODQ76795.1
   Note: Included by getModelFromHomology

166. acetyl-CoA C-acyltransferase (lauroyl-CoA) (r_0105), EC 2.3.1.16
   3-oxotetradecanoyl-CoA + CoA -> acetyl-CoA + lauroyl-CoA  (peroxisome)
   Genes: ODQ76795.1 or ODQ70042.1 or ODQ74452.1 or ODQ76795.1 or ODQ70042.1 or ODQ73140.1 or ODQ74452.1 or ODQ76795.1
   Note: Included by getModelFromHomology

167. acetyl-CoA C-acyltransferase (octanoyl-CoA) (r_0106), EC 2.3.1.16
   3-oxodecanoyl-CoA + CoA -> acetyl-CoA + octanoyl-CoA  (peroxisome)
   Genes: ODQ76795.1 or ODQ70042.1 or ODQ74452.1 or ODQ76795.1 or ODQ70042.1 or ODQ73140.1 or ODQ74452.1 or ODQ76795.1
   Note: Included by getModelFromHomology

168. acetyl-CoA C-acyltransferase (decanoyl-CoA) (r_0107), EC 2.3.1.16
   3-oxolauroyl-CoA + CoA -> acetyl-CoA + decanoyl-CoA  (peroxisome)
   Genes: ODQ76795.1 or ODQ70042.1 or ODQ74452.1 or ODQ76795.1 or ODQ70042.1 or ODQ73140.1 or ODQ74452.1 or ODQ76795.1
   Note: Included by getModelFromHomology

169. acetyl-CoA synthetase nuclear (r_0114), EC 6.2.1.1
   acetate + ATP + CoA -> acetyl-CoA + AMP + diphosphate  (nucleus)
   Genes: ODQ74542.1
   Note: Included by getModelFromHomology

170. homocitrate synthase (r_0543), EC 2.3.3.14
   2-oxoglutarate + acetyl-CoA + H2O -> CoA + H+ + homocitrate  (nucleus)
   Genes: ODQ74531.1
   Note: Included by getModelFromHomology

171. adenosine monophosphate deaminase (r_0143), EC 3.5.4.6
   AMP + H+ + H2O -> ammonium + IMP  (cytoplasm)
   Genes: ODQ76237.1
   Note: Included by getModelFromHomology

172. adenylate kinase (r_0148), EC 2.7.4.3
   AMP + ATP -> 2 ADP  (cytoplasm)
   Genes: ODQ72719.1 or ODQ74535.1
   Note: Included by getModelFromHomology

173. adenylate kinase (r_0149), EC 2.7.4.10
   AMP + ATP -> 2 ADP  (mitochondrion)
   Genes: ODQ72719.1 or ODQ74535.1
   Note: Included by getModelFromHomology

174. adenylate kinase (GTP) (r_0150), EC 2.7.4.10
   AMP + GTP <-> ADP + GDP  (mitochondrion)
   Genes: ODQ72719.1 or ODQ74535.1
   Note: Included by getModelFromHomology

175. adenylosuccinate lyase (r_0152), EC 4.3.2.2
   adenylo-succinate <-> AMP + fumarate  (cytoplasm)
   Genes: ODQ75753.1
   Note: Included by getModelFromHomology

176. argininosuccinate lyase (r_0207), EC 4.3.2.1
   (N(omega)-L-arginino)succinic acid <-> fumarate + L-arginine  (cytoplasm)
   Genes: ODQ76738.1
   Note: Included by getModelFromHomology

177. fumarase, cytoplasmic (r_0452), EC 4.2.1.2
   fumarate + H2O <-> (S)-malate  (cytoplasm)
   Genes: ODQ76133.1
   Note: Included by getModelFromHomology

178. arginase (r_0206), EC 3.5.3.1
   H2O + L-arginine -> ornithine + urea  (cytoplasm)
   Genes: ODQ70163.1
   Note: Included by getModelFromHomology

179. ornithine carbamoyltransferase (r_0816), EC 2.1.3.3
   carbamoyl phosphate + ornithine -> H+ + L-citrulline + phosphate  (cytoplasm)
   Genes: ODQ74895.1
   Note: Included by getModelFromHomology

180. argininosuccinate synthase (r_0208), EC 6.3.4.5
   ATP + L-aspartate + L-citrulline <-> (N(omega)-L-arginino)succinic acid + AMP + diphosphate + H+  (cytoplasm)
   Genes: ODQ72463.1
   Note: Included by getModelFromHomology

181. ornithine decarboxylase (r_0817), EC 4.1.1.17
   H+ + ornithine -> CO2 + putrescine  (cytoplasm)
   Genes: ODQ71217.1
   Note: Included by getModelFromHomology

182. mitochondrial alcohol dehydrogenase (r_0165), EC 1.1.1.1
   acetaldehyde + H+ + NADH -> ethanol + NAD  (mitochondrion)
   Genes: ODQ68773.1 or ODQ69736.1 or ODQ69736.1
   Note: Included by getModelFromHomology

183. aldehyde dehydrogenase (2-methylbutanol, NAD) (r_0167), EC 1.1.1.1
   2-methylbutanal + H+ + NADH -> 2-methylbutanol + NAD  (mitochondrion)
   Genes: ODQ68773.1 or ODQ69736.1 or ODQ69736.1
   Note: Included by getModelFromHomology

184. aldehyde dehydrogenase (2-phenylethanol, NAD) (r_0169), EC 1.1.1.-, 1.1.1.1, 1.1.1.284
   H+ + NADH + phenylacetaldehyde -> 2-phenylethanol + NAD  (cytoplasm)
   Genes: ODQ68773.1 or ODQ69736.1 or ODQ69736.1 or ODQ73546.1
   Note: Included by getModelFromHomology

185. aldehyde dehydrogenase (2-phenylethanol, NAD) (r_0170), EC 1.1.1.1
   H+ + NADH + phenylacetaldehyde -> 2-phenylethanol + NAD  (mitochondrion)
   Genes: ODQ68773.1 or ODQ69736.1 or ODQ69736.1
   Note: Included by getModelFromHomology

186. aldehyde dehydrogenase (2-phenylethanol, NADP) (r_0171), EC 1.1.1.2
   H+ + NADPH + phenylacetaldehyde -> 2-phenylethanol + NADP(+)  (cytoplasm)
   Genes: ODQ69668.1 or ODQ70217.1 or ODQ70557.1 or ODQ71050.1 or ODQ71243.1 or ODQ72826.1 or ODQ69668.1 or ODQ70217.1 or ODQ70557.1 or ODQ71050.1 or ODQ71243.1 or ODQ72826.1 or ODQ70217.1 or ODQ70557.1 or ODQ71050.1 or ODQ71243.1 or ODQ72826.1 or ODQ69668.1 or ODQ70217.1 or ODQ70557.1 or ODQ71050.1 or ODQ72826.1
   Note: Included by getModelFromHomology

187. aldehyde dehydrogenase (acetylaldehyde, NAD) (r_0174), EC 1.2.1.5
   acetaldehyde + H2O + NAD -> acetate + 2 H+ + NADH  (mitochondrion)
   Genes: ODQ69191.1 or ODQ69510.1 or ODQ70419.1 or ODQ71777.1 or ODQ72007.1 or ODQ73381.1 or ODQ75322.1 or ODQ69510.1 or ODQ70419.1 or ODQ72007.1 or ODQ73381.1 or ODQ75322.1 or ODQ69191.1 or ODQ69510.1 or ODQ70419.1 or ODQ72007.1 or ODQ73381.1 or ODQ75322.1 or ODQ69191.1 or ODQ69510.1 or ODQ70419.1 or ODQ72007.1 or ODQ73381.1 or ODQ75322.1
   Note: Included by getModelFromHomology

188. aldehyde dehydrogenase (indole-3-acetaldehyde, NAD) (r_0176), EC 1.2.1.5
   H2O + indol-3-ylacetaldehyde + NAD -> 2 H+ + indole-3-acetate + NADH  (mitochondrion)
   Genes: ODQ69191.1 or ODQ69510.1 or ODQ70419.1 or ODQ71777.1 or ODQ72007.1 or ODQ73381.1 or ODQ75322.1 or ODQ69510.1 or ODQ70419.1 or ODQ72007.1 or ODQ73381.1 or ODQ75322.1 or ODQ69191.1 or ODQ69510.1 or ODQ70419.1 or ODQ72007.1 or ODQ73381.1 or ODQ75322.1 or ODQ69191.1 or ODQ69510.1 or ODQ70419.1 or ODQ72007.1 or ODQ73381.1 or ODQ75322.1
   Note: Included by getModelFromHomology

189. aldehyde dehydrogenase (isoamyl alcohol, NAD) (r_0180), EC 1.1.1.1
   3-methylbutanal + H+ + NADH -> isoamylol + NAD  (mitochondrion)
   Genes: ODQ68773.1 or ODQ69736.1 or ODQ69736.1
   Note: Included by getModelFromHomology

190. aldehyde dehydrogenase (isobutyl alcohol, NAD) (r_0183), EC 1.1.1.1
   H+ + isobutyraldehyde + NADH -> isobutanol + NAD  (mitochondrion)
   Genes: ODQ68773.1 or ODQ69736.1 or ODQ69736.1
   Note: Included by getModelFromHomology

191. aldehyde dehydrogenase (tryptophol, NAD) (r_0187), EC 1.1.1.1
   H+ + indol-3-ylacetaldehyde + NADH -> NAD + tryptophol  (mitochondrion)
   Genes: ODQ68773.1 or ODQ69736.1 or ODQ69736.1
   Note: Included by getModelFromHomology

192. Aminobutyraldehyde dehydrogenase (r_0201), EC 1.2.1.5
   4-aminobutanal + H2O + NAD -> gamma-aminobutyrate + 2 H+ + NADH  (mitochondrion)
   Genes: ODQ69191.1 or ODQ69510.1 or ODQ70419.1 or ODQ71777.1 or ODQ72007.1 or ODQ73381.1 or ODQ75322.1 or ODQ69510.1 or ODQ70419.1 or ODQ72007.1 or ODQ73381.1 or ODQ75322.1 or ODQ69191.1 or ODQ69510.1 or ODQ70419.1 or ODQ72007.1 or ODQ73381.1 or ODQ75322.1 or ODQ69191.1 or ODQ69510.1 or ODQ70419.1 or ODQ72007.1 or ODQ73381.1 or ODQ75322.1
   Note: Included by getModelFromHomology

193. aspartate kinase (r_0215), EC 2.7.2.4
   ATP + L-aspartate -> 4-phospho-L-aspartate + ADP  (cytoplasm)
   Genes: ODQ76338.1
   Note: Included by getModelFromHomology

194. aspartate-semialdehyde dehydrogenase (r_0219), EC 1.2.1.11
   4-phospho-L-aspartate + H+ + NADPH -> L-aspartate 4-semialdehyde + NADP(+) + phosphate  (cytoplasm)
   Genes: ODQ72485.1
   Note: Included by getModelFromHomology

195. homoserine dehydrogenase (NADH) (r_0546), EC 1.1.1.3
   H+ + L-aspartate 4-semialdehyde + NADH -> L-homoserine + NAD  (cytoplasm)
   Genes: ODQ73084.1
   Note: Included by getModelFromHomology

196. homoserine dehydrogenase (NADP) (r_0547), EC 1.1.1.3
   H+ + L-aspartate 4-semialdehyde + NADPH -> L-homoserine + NADP(+)  (cytoplasm)
   Genes: ODQ73084.1
   Note: Included by getModelFromHomology

197. C-s24 sterol reductase (r_0244), EC 1.3.1.71
   ergosta-5,7,22,24(28)-tetraen-3beta-ol + H+ + NADPH -> ergosterol + NADP(+)  (endoplasmic reticulum)
   Genes: ODQ69265.1
   Note: Included by getModelFromHomology

198. catalase (r_0255), EC 1.11.1.6
   2 hydrogen peroxide -> 2 H2O + oxygen  (cytoplasm)
   Genes: ODQ71374.1 or ODQ72377.1 or ODQ73170.1
   Note: Included by getModelFromHomology

199. catalase (r_0256), EC 1.11.1.6
   2 hydrogen peroxide -> 2 H2O + oxygen  (peroxisome)
   Genes: ODQ71374.1 or ODQ72377.1 or ODQ73170.1 or ODQ73170.1
   Note: Included by getModelFromHomology

200. citrate to cis-aconitate(3-), cytoplasmic (r_0303), EC 4.2.1.3
   citrate <-> cis-aconitate + H2O  (cytoplasm)
   Genes: ODQ71902.1 or ODQ72528.1 or ODQ71902.1 or ODQ72528.1
   Note: Included by getModelFromHomology

201. cis-aconitate(3-) to isocitrate (r_2305), EC 4.2.1.3
   cis-aconitate + H2O <-> isocitrate  (cytoplasm)
   Genes: ODQ71902.1 or ODQ72528.1 or ODQ71902.1 or ODQ72528.1
   Note: Included by getModelFromHomology

202. cysteine synthase (r_0312), EC 2.5.1.47, 2.5.1.49
   hydrogen sulfide + O-acetyl-L-serine -> acetate + H+ + L-cysteine  (cytoplasm)
   Genes: ODQ74956.1
   Note: Included by getModelFromHomology

203. formaldehyde dehydrogenase (r_0443), EC 1.1.1.-, 1.1.1.1, 1.1.1.284
   formaldehyde + glutathione + NAD -> H+ + NADH + S-formylglutathione  (cytoplasm)
   Genes: ODQ73546.1
   Note: Included by getModelFromHomology

204. fumarase (r_0451), EC 4.2.1.2
   fumarate + H2O <-> (S)-malate  (mitochondrion)
   Genes: ODQ76133.1
   Note: Included by getModelFromHomology

205. malate dehydrogenase (r_0713), EC 1.1.1.37
   (S)-malate + NAD <-> H+ + NADH + oxaloacetate  (mitochondrion)
   Genes: ODQ71211.1 or ODQ72602.1
   Note: Included by getModelFromHomology

206. 2-methylcitrate synthase (r_0028), EC 2.3.3.1
   H2O + oxaloacetate + propionyl-CoA -> 2-methylcitrate + CoA + H+  (mitochondrion)
   Genes: ODQ74140.1 or ODQ76391.1
   Note: Included by getModelFromHomology

207. glycine hydroxymethyltransferase (r_0503), EC 2.1.2.1
   L-serine + THF <-> 5,10-methylenetetrahydrofolate + H2O + L-glycine  (mitochondrion)
   Genes: ODQ74139.1
   Note: Included by getModelFromHomology

208. hexokinase (D-fructose:ATP) (r_0533), EC 2.7.1.1
   ATP + D-fructose -> ADP + D-fructose 6-phosphate + H+  (cytoplasm)
   Genes: ODQ72957.1 or ODQ76220.1 or ODQ72957.1 or ODQ76220.1
   Note: Included by getModelFromHomology

209. hexokinase (D-glucose:ATP) (r_0534), EC 2.7.1.1, 2.7.1.2
   ATP + D-glucose -> ADP + D-glucose 6-phosphate + H+  (cytoplasm)
   Genes: ODQ72957.1 or ODQ76220.1 or ODQ72957.1 or ODQ76220.1
   Note: Included by getModelFromHomology

210. myo-inositol-1-phosphate synthase (r_0758), EC 5.5.1.4
   D-glucose 6-phosphate -> 1D-myo-inositol 1-phosphate  (cytoplasm)
   Genes: ODQ68800.1 or ODQ74804.1
   Note: Included by getModelFromHomology

211. phosphoglucomutase (r_0888), EC 5.4.2.2
   D-glucose 6-phosphate <-> D-glucose 1-phosphate  (cytoplasm)
   Genes: ODQ72706.1
   Note: Included by getModelFromHomology

212. UTP-glucose-1-phosphate uridylyltransferase (r_1084), EC 2.7.7.9
   D-glucose 1-phosphate + H+ + UTP <-> diphosphate + UDP-D-glucose  (cytoplasm)
   Genes: ODQ75666.1
   Note: Included by getModelFromHomology

213. UDPglucose 4-epimerase (r_1070), EC 5.1.3.2, 5.1.3.3
   UDP-D-glucose <-> UDP-D-galactose  (cytoplasm)
   Genes: ODQ69622.1
   Note: Included by getModelFromHomology

214. hexokinase (D-mannose:ATP) (r_0535), EC 2.7.1.1
   ATP + D-mannose -> ADP + D-mannose 6-phosphate + H+  (cytoplasm)
   Genes: ODQ72957.1 or ODQ76220.1 or ODQ72957.1 or ODQ76220.1
   Note: Included by getModelFromHomology

215. phosphomannomutase (r_0902), EC 5.4.2.8
   D-mannose 1-phosphate <-> D-mannose 6-phosphate  (cytoplasm)
   Genes: ODQ73238.1
   Note: Included by getModelFromHomology

216. isocitrate dehydrogenase (NADP+), peroxisomal (r_0661), EC 1.1.1.42
   isocitrate + NADP(+) -> 2-oxoglutarate + CO2 + NADPH  (peroxisome)
   Genes: ODQ71238.1
   Note: Included by getModelFromHomology

217. aspartate transaminase (r_0218), EC 2.6.1.1
   2-oxoglutarate + L-aspartate <-> L-glutamate + oxaloacetate  (peroxisome)
   Genes: ODQ71164.1 or ODQ72051.1
   Note: Included by getModelFromHomology

218. tyrosine transaminase (r_1065), EC 2.6.1.1
   3-(4-hydroxyphenyl)pyruvate + L-glutamate -> 2-oxoglutarate + L-tyrosine  (peroxisome)
   Genes: ODQ71164.1 or ODQ72051.1
   Note: Included by getModelFromHomology

219. L-erythro-4-hydroxyglutamate:2-oxoglutarate aminotransferase (r_0683), EC 2.6.1.1
   2-oxoglutarate + erythro-4-hydroxy-L-glutamic acid -> 4-hydroxy-2-oxoglutarate + L-glutamate  (peroxisome)
   Genes: ODQ71164.1 or ODQ72051.1
   Note: Included by getModelFromHomology

220. malate dehydrogenase, peroxisomal (r_0715), EC 1.1.1.37
   (S)-malate + NAD <-> H+ + NADH + oxaloacetate  (peroxisome)
   Genes: ODQ71211.1 or ODQ72602.1
   Note: Included by getModelFromHomology

221. itaconate-CoA ligase (ADP-forming) (r_0668), EC 6.2.1.5
   ATP + CoA + itaconate <-> ADP + itaconyl-CoA + phosphate  (mitochondrion)
   Genes: ODQ76583.1 and ODQ74215.1
   Note: Included by getModelFromHomology

222. L-allo-threonine aldolase (r_0675), EC 4.1.2.48
   L-allothreonine -> acetaldehyde + L-glycine  (cytoplasm)
   Genes: ODQ76686.1 or ODQ76686.1
   Note: Included by getModelFromHomology

223. L-hydroxyproline reductase (NADP) (r_0687), EC 1.5.1.2
   1-pyrroline-3-hydroxy-5-carboxylic acid + 2 H+ + NADPH -> L-proline + NADP(+)  (cytoplasm)
   Genes: ODQ73825.1
   Note: Included by getModelFromHomology

224. L-threonine deaminase (r_0692), EC 4.3.1.17, 4.3.1.19
   L-threonine -> 2-oxobutanoate + ammonium  (cytoplasm)
   Genes: ODQ69765.1 or ODQ72615.1
   Note: Included by getModelFromHomology

225. L-threonine deaminase (r_0693), EC 4.3.1.19
   L-threonine -> 2-oxobutanoate + ammonium  (mitochondrion)
   Genes: ODQ69765.1
   Note: Included by getModelFromHomology

226. 2-aceto-2-hydroxybutanoate synthase (r_0016), EC 2.2.1.6
   2-oxobutanoate + H+ + pyruvate -> (S)-2-acetyl-2-hydroxybutanoate + CO2  (mitochondrion)
   Genes: (ODQ72120.1 and ODQ76162.1) or ODQ76162.1
   Note: Included by getModelFromHomology

227. ketol-acid reductoisomerase (2-aceto-2-hydroxybutanoate) (r_0669), EC 1.1.1.86
   (S)-2-acetyl-2-hydroxybutanoate + H+ + NADPH -> (2R,3R)-2,3-dihydroxy-3-methylpentanoate + NADP(+)  (mitochondrion)
   Genes: ODQ74361.1
   Note: Included by getModelFromHomology

228. dihydroxy-acid dehydratase (2,3-dihydroxy-3-methylpentanoate) (r_0353), EC 4.2.1.9
   (2R,3R)-2,3-dihydroxy-3-methylpentanoate -> (S)-3-methyl-2-oxopentanoate + H2O  (mitochondrion)
   Genes: ODQ69780.1 or ODQ69780.1
   Note: Included by getModelFromHomology

229. lanosterol synthase (r_0698), EC 5.4.99.7
   (S)-2,3-epoxysqualene -> lanosterol  (cytoplasm)
   Genes: ODQ73786.1
   Note: Included by getModelFromHomology

230. cytochrome P450 lanosterol 14-alpha-demethylase (NADP) (r_0317), EC 1.14.13.70, 1.6.2.4
   2 H+ + lanosterol + 3 NADPH + 3 oxygen -> 4,4-dimethyl-5alpha-cholesta-8,14,24-trien-3beta-ol + formate + 4 H2O + 3 NADP(+)  (cytoplasm)
   Genes: ODQ71221.1 and ODQ74566.1
   Note: Included by getModelFromHomology

231. C-14 sterol reductase (r_0231), EC 1.3.1.70
   4,4-dimethyl-5alpha-cholesta-8,14,24-trien-3beta-ol + H+ + NADPH -> 14-demethyllanosterol + NADP(+)  (cytoplasm)
   Genes: ODQ75451.1
   Note: Included by getModelFromHomology

232. C-4 sterol methyl oxidase (4,4-dimethylzymosterol) (r_0241), EC 1.14.13.72
   14-demethyllanosterol + 3 H+ + 3 NADPH + 3 oxygen -> 4beta-methylzymosterol-4alpha-carboxylic acid + 4 H2O + 3 NADP(+)  (cytoplasm)
   Genes: ODQ72570.1
   Note: Included by getModelFromHomology

233. C-3 sterol dehydrogenase (4-methylzymosterol) (r_0235), EC 1.1.1.170
   4beta-methylzymosterol-4alpha-carboxylic acid + NAD -> 3-dehydro-4-methylzymosterol + CO2 + H+ + NADH  (cytoplasm)
   Genes: ODQ70337.1
   Note: Included by getModelFromHomology

234. C-3 sterol keto reductase (4-methylzymosterol) (r_0236), EC 1.1.1.270
   3-dehydro-4-methylzymosterol + H+ + NADPH -> 4alpha-methylzymosterol + NADP(+)  (cytoplasm)
   Genes: ODQ69384.1 or ODQ71715.1
   Note: Included by getModelFromHomology

235. C-4 methyl sterol oxidase (r_0238), EC 1.14.13.72
   4alpha-methylzymosterol + H+ + NADPH + oxygen -> H2O + NADP(+) + zymosterol intermediate 1a  (cytoplasm)
   Genes: ODQ72570.1
   Note: Included by getModelFromHomology

236. C-4 methyl sterol oxidase (r_0239), EC 1.14.13.72
   H+ + NADPH + oxygen + zymosterol intermediate 1a -> 2 H2O + NADP(+) + zymosterol intermediate 1b  (cytoplasm)
   Genes: ODQ72570.1
   Note: Included by getModelFromHomology

237. C-4 methyl sterol oxidase (r_0240), EC 1.14.13.72
   H+ + NADPH + oxygen + zymosterol intermediate 1b -> H2O + NADP(+) + zymosterol intermediate 1c  (cytoplasm)
   Genes: ODQ72570.1
   Note: Included by getModelFromHomology

238. phosphoacetylglucosamine mutase (r_0882), EC 5.4.2.3
   N-acetyl-D-glucosamine 6-phosphate <-> N-acetyl-alpha-D-glucosamine 1-phosphate  (cytoplasm)
   Genes: ODQ73541.1
   Note: Included by getModelFromHomology

239. UDP-N-acetylglucosamine diphosphorylase (r_1069), EC 2.7.7.23
   H+ + N-acetyl-alpha-D-glucosamine 1-phosphate + UTP <-> diphosphate + UDP-N-acetyl-alpha-D-glucosamine  (cytoplasm)
   Genes: ODQ76721.1
   Note: Included by getModelFromHomology

240. phosphoribosyl amino imidazolesuccinocarbozamide synthetase (r_0908), EC 6.3.2.6
   ATP + L-aspartate + phosphoribosyl-carboxy-aminoimidazole -> 5'-phosphoribosyl-4-(N-succinocarboxamide)-5-aminoimidazole + ADP + H+ + phosphate  (cytoplasm)
   Genes: ODQ74799.1
   Note: Included by getModelFromHomology

241. adenylosuccinate lyase (AICAR) (r_0151), EC 4.3.2.2
   5'-phosphoribosyl-4-(N-succinocarboxamide)-5-aminoimidazole -> AICAR + fumarate  (cytoplasm)
   Genes: ODQ75753.1
   Note: Included by getModelFromHomology

242. pyrroline-5-carboxylate reductase (r_0957), EC 1.5.1.2
   1-pyrroline-5-carboxylate + 2 H+ + NADPH -> L-proline + NADP(+)  (cytoplasm)
   Genes: ODQ73825.1
   Note: Included by getModelFromHomology

243. pyruvate dehydrogenase (r_0961), EC 1.2.4.1, 1.8.1.4, 2.3.1.12
   CoA + NAD + pyruvate -> acetyl-CoA + CO2 + NADH  (mitochondrion)
   Genes: ODQ70549.1 and ODQ74985.1 and ODQ76554.1 and ODQ71639.1 and ODQ75009.1
   Note: Included by getModelFromHomology

244. squalene epoxidase (NAD) (r_1010), EC 1.14.14.17
   H+ + NADH + oxygen + squalene -> (S)-2,3-epoxysqualene + H2O + NAD  (endoplasmic reticulum)
   Genes: ODQ70861.1
   Note: Included by getModelFromHomology

245. squalene epoxidase (NADP) (r_1011), EC 1.14.14.17
   H+ + NADPH + oxygen + squalene -> (S)-2,3-epoxysqualene + H2O + NADP(+)  (endoplasmic reticulum)
   Genes: ODQ70861.1
   Note: Included by getModelFromHomology

246. sulfate adenylyltransferase (r_1025), EC 2.7.7.4
   ATP + H+ + sulphate -> 5'-adenylyl sulfate + diphosphate  (cytoplasm)
   Genes: ODQ75936.1 or ODQ75937.1
   Note: Included by getModelFromHomology

247. threonine aldolase (r_1040), EC 4.1.2.48
   L-threonine -> acetaldehyde + L-glycine  (cytoplasm)
   Genes: ODQ76686.1 or ODQ76686.1
   Note: Included by getModelFromHomology

248. acetyl-CoA C-acyltransferase (acetyl-CoA) (r_2283), EC 2.3.1.16
   CoA + acetoacetyl-CoA -> 2 acetyl-CoA  (peroxisome)
   Genes: ODQ76795.1 or ODQ70042.1 or ODQ74452.1 or ODQ76795.1 or ODQ70042.1 or ODQ73140.1 or ODQ74452.1 or ODQ76795.1
   Note: Included by getModelFromHomology

249. acetyl-CoA C-acyltransferase (butanoyl-CoA) (r_2284), EC 2.3.1.16
   CoA + 3-oxohexanoyl-CoA -> acetyl-CoA + butanoyl-CoA  (peroxisome)
   Genes: ODQ76795.1 or ODQ70042.1 or ODQ74452.1 or ODQ76795.1 or ODQ70042.1 or ODQ73140.1 or ODQ74452.1 or ODQ76795.1
   Note: Included by getModelFromHomology

250. acetyl-CoA C-acyltransferase (hexanoyl-CoA) (r_2285), EC 2.3.1.16
   CoA + 3-oxooctanoyl-CoA -> acetyl-CoA + hexanoyl-CoA  (peroxisome)
   Genes: ODQ76795.1 or ODQ70042.1 or ODQ74452.1 or ODQ76795.1 or ODQ70042.1 or ODQ73140.1 or ODQ74452.1 or ODQ76795.1
   Note: Included by getModelFromHomology

251. acetyl-CoA C-acyltransferase (stearoyl-CoA) (r_2286), EC 2.3.1.16
   CoA + 3-oxoicosanoyl-CoA -> acetyl-CoA + stearoyl-CoA  (peroxisome)
   Genes: ODQ76795.1 or ODQ70042.1 or ODQ74452.1 or ODQ76795.1 or ODQ70042.1 or ODQ73140.1 or ODQ74452.1 or ODQ76795.1
   Note: Included by getModelFromHomology

252. acetyl-CoA C-acyltransferase (icosanoyl-CoA) (r_2287), EC 2.3.1.16
   CoA + 3-oxodocosanoyl-CoA -> acetyl-CoA + icosanoyl-CoA  (peroxisome)
   Genes: ODQ76795.1 or ODQ70042.1 or ODQ74452.1 or ODQ76795.1 or ODQ70042.1 or ODQ73140.1 or ODQ74452.1 or ODQ76795.1
   Note: Included by getModelFromHomology

253. acetyl-CoA C-acyltransferase (docosanoyl-CoA) (r_2288), EC 2.3.1.16
   CoA + 3-oxotetracosanoyl-CoA -> acetyl-CoA + docosanoyl-CoA  (peroxisome)
   Genes: ODQ76795.1 or ODQ70042.1 or ODQ74452.1 or ODQ76795.1 or ODQ70042.1 or ODQ73140.1 or ODQ74452.1 or ODQ76795.1
   Note: Included by getModelFromHomology

254. acetyl-CoA C-acyltransferase (cis-tetradec-7-enoyl-CoA) (r_2289), EC 2.3.1.16
   CoA + 3-oxo-cis-hexadec-9-enoyl-CoA -> acetyl-CoA + cis-tetradec-7-enoyl-CoA  (peroxisome)
   Genes: ODQ76795.1 or ODQ70042.1 or ODQ74452.1 or ODQ76795.1 or ODQ70042.1 or ODQ73140.1 or ODQ74452.1 or ODQ76795.1
   Note: Included by getModelFromHomology

255. acetyl-CoA C-acyltransferase (cis-dodec-5-enoyl-CoA) (r_2290), EC 2.3.1.16
   CoA + 3-oxo-cis-tetradec-7-enoyl-CoA -> acetyl-CoA + cis-dodec-5-enoyl-CoA  (peroxisome)
   Genes: ODQ76795.1 or ODQ70042.1 or ODQ74452.1 or ODQ76795.1 or ODQ70042.1 or ODQ73140.1 or ODQ74452.1 or ODQ76795.1
   Note: Included by getModelFromHomology

256. acetyl-CoA C-acyltransferase (cis-dec-3-enoyl-CoA) (r_2291), EC 2.3.1.16
   CoA + 3-oxo-cis-dodec-5-enoyl-CoA -> acetyl-CoA + cis-dec-3-enoyl-CoA  (peroxisome)
   Genes: ODQ76795.1 or ODQ70042.1 or ODQ74452.1 or ODQ76795.1 or ODQ70042.1 or ODQ73140.1 or ODQ74452.1 or ODQ76795.1
   Note: Included by getModelFromHomology

257. acetyl-CoA C-acyltransferase (cis-hexadec-7-enoyl-CoA) (r_2292), EC 2.3.1.16
   CoA + 3-oxo-cis-octadec-9-enoyl-CoA -> acetyl-CoA + cis-hexadec-7-enoyl-CoA  (peroxisome)
   Genes: ODQ76795.1 or ODQ70042.1 or ODQ74452.1 or ODQ76795.1 or ODQ70042.1 or ODQ73140.1 or ODQ74452.1 or ODQ76795.1
   Note: Included by getModelFromHomology

258. acetyl-CoA C-acyltransferase (cis-tetradec-5-enoyl-CoA) (r_2293), EC 2.3.1.16
   CoA + 3-oxo-cis-hexadec-7-enoyl-CoA -> acetyl-CoA + cis-tetradec-5-enoyl-CoA  (peroxisome)
   Genes: ODQ76795.1 or ODQ70042.1 or ODQ74452.1 or ODQ76795.1 or ODQ70042.1 or ODQ73140.1 or ODQ74452.1 or ODQ76795.1
   Note: Included by getModelFromHomology

259. acetyl-CoA C-acyltransferase (cis-dodec-3-enoyl-CoA) (r_2294), EC 2.3.1.16
   CoA + 3-oxo-cis-tetradec-5-enoyl-CoA -> acetyl-CoA + cis-dodec-3-enoyl-CoA  (peroxisome)
   Genes: ODQ76795.1 or ODQ70042.1 or ODQ74452.1 or ODQ76795.1 or ODQ70042.1 or ODQ73140.1 or ODQ74452.1 or ODQ76795.1
   Note: Included by getModelFromHomology

260. nucleoside diphosphate kinase (r_0796), EC 2.7.4.6
   ATP + dADP -> ADP + dATP  (cytoplasm)
   Genes: RHTO_03292
   Note: Identified by MENECO to produce biomass components

261. nucleoside diphosphate kinase (r_0797), EC 2.7.4.6
   ATP + dCDP -> ADP + dCTP  (cytoplasm)
   Genes: RHTO_03292
   Note: Identified by MENECO to produce biomass components

262. nucleoside diphosphate kinase (r_0798), EC 2.7.4.6
   ATP + dGDP -> ADP + dGTP  (cytoplasm)
   Genes: RHTO_03292
   Note: Identified by MENECO to produce biomass components

263. nucleoside diphosphate kinase (r_0799), EC 2.7.4.6
   ATP + dTDP -> ADP + dTTP  (cytoplasm)
   Genes: RHTO_03292
   Note: Identified by MENECO to produce biomass components

264. nucleoside diphosphate kinase (r_0800), EC 2.7.4.6
   ATP + GDP -> ADP + GTP  (cytoplasm)
   Genes: RHTO_03292
   Note: Identified by MENECO to produce biomass components

265. nucleoside diphosphate kinase (r_0801), EC 2.7.4.6
   ATP + IDP -> ADP + ITP  (cytoplasm)
   Genes: RHTO_03292
   Note: Identified by MENECO to produce biomass components

266. nucleoside diphosphate kinase (r_0802), EC 2.7.4.6
   ATP + dIDP <-> ADP + dITP  (cytoplasm)
   Genes: RHTO_03292
   Note: Identified by MENECO to produce biomass components

267. nucleoside diphosphate kinase (r_0803), EC 2.7.4.6
   ATP + dUDP <-> ADP + dUTP  (cytoplasm)
   Genes: RHTO_03292
   Note: Identified by MENECO to produce biomass components

268. nucleoside-diphosphate kinase (ATP:UDP) (r_0811), EC 2.7.4.6
   ATP + UDP -> ADP + UTP  (cytoplasm)
   Genes: RHTO_03292
   Note: Identified by MENECO to produce biomass components